One subsystem of CAG-269_sp904384245 (ParkinsonLab/Chicken_microbiome), a genome-scale metabolic model of an organism or community that the file does not name: 3 reactions and 1 gene.

reaction | equation | compartment | EC | gene rule | PMID
Deoxyguanosine:orthophosphate ribosyltransferase | Phosphate + Deoxyguanosine ⇌ deoxyribose-1-phosphate + Guanine | cytosol | 2.4.2.2, 2.4.2.4 | k141_368_8891_10186 | -
deoxyuridine:orthophosphate 2-deoxy-D-ribosyltransferase | Phosphate + Deoxyuridine ⇌ deoxyribose-1-phosphate + Uracil | cytosol | 2.4.2.2, 2.4.2.4 | k141_368_8891_10186 | -
Deoxyinosine:orthophosphate ribosyltransferase | Phosphate + Deoxyinosine ⇌ deoxyribose-1-phosphate + HYXN | cytosol | 2.4.2.2, 2.4.2.4 | k141_368_8891_10186 | -

Subsystem: adenine and adenosine salvage I